Porphyrin and chlorophyll metabolism in Desulforamulus reducens MI-1
Subsystem of KBase model GCF_000016165.1, a genome-scale metabolic model of Desulforamulus reducens MI-1. It holds 34 reactions and 25 genes.
The model file names no subsystems; reactions are grouped by the subsystem or pathway that their identifiers have in BiGG, VMH, KEGG or MetaCyc, so a group may be only a fragment of its pathway.

1. S-Adenosyl-L-methionine:precorrin-4 C20-methyltransferase (rxn02775_c0), EC 2.1.1.130
   S-Adenosyl-L-methionine + Precorrin 2 <=> S-Adenosyl-homocysteine + H+ + Precorrin 3A  (cytosol)
   Genes: DRED_RS14590

2. cobalt-precorrin-4 methyltransferase (rxn04048_c0), EC 2.1.1.133
   S-Adenosyl-L-methionine + Cobalt-precorrin 4 <=> S-Adenosyl-homocysteine + H+ + Cobalt-precorrin 5  (cytosol)
   Genes: DRED_RS14465

3. S-adenosyl-L-methionine:precorrin-4 C11 methyltransferase (rxn03514_c0), EC 2.1.1.133
   S-Adenosyl-L-methionine + Precorrin 4 <=> S-Adenosyl-homocysteine + H+ + Precorrin 5  (cytosol)
   Genes: DRED_RS14465

4. S-Adenosyl-L-methionine:precorrin-3B C17-methyltransferase (rxn03513_c0), EC 2.1.1.131
   S-Adenosyl-L-methionine + Precorrin 3B <=> S-Adenosyl-homocysteine + 2 H+ + Precorrin 4  (cytosol)
   Genes: DRED_RS14455

5. precorrin-3B C17-methyltransferase (rxn04047_c0), EC 2.1.1.131
   S-Adenosyl-L-methionine + Cobalt-precorrin 3 <=> S-Adenosyl-homocysteine + Cobalt-precorrin 4  (cytosol)
   Genes: DRED_RS14455

6. ATP:cob(I)yrinic acid-a,c-diamide Cobeta-adenosyltransferase (rxn03535_c0), EC 2.5.1.17
   ATP + H+ + Cob(I)yrinate diamide <=> Triphosphate + Adenosyl cobyrinate diamide  (cytosol)
   Genes: DRED_RS09460 and DRED_RS00385

7. ATP:cobinamide Cobeta-adenosyltransferase (rxn05029_c0), EC 2.5.1.17
   ATP + H+ + Cobinamide <=> Triphosphate + Adenosyl cobinamide  (cytosol)
   Genes: DRED_RS00385 and DRED_RS09460

8. Adenosyl cobinamide kinase (rxn03536_c0), EC 2.7.1.156
   ATP + Adenosyl cobinamide <=> ADP + H+ + Adenosyl cobinamide phosphate  (cytosol)
   Genes: DRED_RS10195

9. adenosylcobyric acid:(R)-1-aminopropan-2-yl phosphate ligase (rxn04384_c0), EC 6.3.1.10
   ATP + (R)-1-Aminopropan-2-yl phosphate + Adenosylcobyric acid <=> ADP + Phosphate + H+ + Adenosyl cobinamide phosphate  (cytosol)
   Genes: DRED_RS14430

10. Adenosyl cobinamide phosphate guanyltransferase (rxn03537_c0), EC 2.7.7.62
   GTP + Adenosyl cobinamide phosphate <=> PPi + H+ + Adenosylcobinamide-GDP  (cytosol)
   Genes: DRED_RS10195

11. Adenosylcobalamin 5'-phosphate synthase (rxn03538_c0), EC 2.7.8.26
   alpha-Ribazole + Adenosylcobinamide-GDP <=> H+ + GMP + Calomide  (cytosol)
   Genes: DRED_RS14425

12. rxn04413 (rxn04413_c0), EC 2.7.1.156
   GTP + Adenosyl cobinamide <=> GDP + H+ + Adenosyl cobinamide phosphate  (cytosol)
   Genes: DRED_RS10195

13. adenosylcobinamide amidohydrolase (rxn03541_c0), EC 3.5.1.90
   1-Aminopropan-2-ol + Adenosylcobyric acid <=> H2O + Adenosyl cobinamide  (cytosol)
   Genes: DRED_RS17975

14. adenosylcobyric acid:(R)-1-aminopropan-2-ol ligase (ADP-forming) (rxn05054_c0), EC 6.3.1.10
   ATP + 1-Aminopropan-2-ol + Adenosylcobyric acid <=> ADP + Phosphate + H+ + Adenosyl cobinamide  (cytosol)
   Genes: DRED_RS14430

15. adenosylcobyric acid synthase (glutamine-hydrolysing) (rxn03540_c0), EC 6.3.5.10
   4 H2O + 4 ATP + 4 L-Glutamine + Adenosyl cobyrinate diamide <=> 4 ADP + 4 Phosphate + 4 L-Glutamate + 4 H+ + Adenosylcobyric acid  (cytosol)
   Genes: DRED_RS14435

16. L-Glutamate:tRNA(Glu) ligase (AMP-forming) (rxn06937_c0), EC 6.1.1.17, 6.1.1.24
   ATP + L-Glutamate + tRNA-Glu => PPi + AMP + H+ + L-Glutamyl-tRNA-Glu  (cytosol)
   Genes: DRED_RS01035

17. L-glutamate-semialdehyde: NADP+ oxidoreductase(L-glutamyl-tRNA(Glu)-forming) (rxn06591_c0), EC 1.2.1.70
   NADPH + H+ + L-Glutamyl-tRNA-Glu <=> NADP + L-Glutamate1-semialdehyde + tRNA-Glu  (cytosol)
   Genes: DRED_RS11555

18. (S)-4-Amino-5-oxopentanoate 4,5-aminomutase (rxn01629_c0), EC 5.4.3.8
   5-Aminolevulinate <=> L-Glutamate1-semialdehyde  (cytosol)
   Genes: DRED_RS11515

19. 5-aminolevulinate hydro-lyase (adding 5-aminolevulinate and cyclizing; porphobilinogen-forming) (rxn00029_c0), EC 4.2.1.24
   2 5-Aminolevulinate => 2 H2O + H+ + Porphobilinogen  (cytosol)
   Genes: DRED_RS11535

20. porphobilinogen:(4-[2-carboxyethyl]-3-[carboxymethyl]pyrrol-2-yl)methyltransferase (hydrolysing) (rxn00060_c0), EC 2.5.1.61, 4.3.1.8
   H2O + 4 Porphobilinogen => 4 NH3 + Hydroxymethylbilane  (cytosol)
   Genes: DRED_RS11550

21. Hydroxymethylbilane hydro-lyase(cyclizing) (rxn02264_c0), EC 4.2.1.75
   Hydroxymethylbilane <=> H2O + UroporphyrinogenIII  (cytosol)
   Genes: DRED_RS11545

22. Uroporphyrinogen-III carboxy-lyase (rxn02288_c0), EC 4.1.1.37
   4 H+ + UroporphyrinogenIII => 4 CO2 + CoproporphyrinogenIII  (cytosol)

23. Coproporphyrinogen:oxygen oxidoreductase(decarboxylating) (rxn02303_c0), EC 1.3.3.3
   O2 + 2 H+ + CoproporphyrinogenIII <=> 2 H2O + 2 CO2 + ProtoporphyrinogenIX  (cytosol)
   Genes: DRED_RS13305

24. Protoporphyrinogen-IX:oxygen oxidoreductase (rxn02304_c0), EC 1.3.3.4
   3 O2 + 2 ProtoporphyrinogenIX => 6 H2O + 2 Protoporphyrin  (cytosol)

25. protoheme ferro-lyase (protoporphyrin-forming) (rxn00224_c0), EC 4.99.1.1
   Protoporphyrin + Fe2+ => Heme + 2 H+  (cytosol)

26. L-threonine-O-3-phosphate carboxy-lyase (rxn04385_c0), EC 4.1.1.81
   H+ + L-Threonine phosphate => CO2 + (R)-1-Aminopropan-2-yl phosphate  (cytosol)
   Genes: DRED_RS14415

27. precorrin-8X methylmutase (rxn04052_c0), EC 5.4.1.2, 5.4.99.60
   2 H+ + Cobalt-precorrin 8 <=> Cobyrinate  (cytosol)
   Genes: DRED_RS14440

28. cob(I)alamin:NAD+ oxidoreductase (rxn00074_c0), EC 1.16.1.4
   NAD + H+ + 2 Cbl <=> NADH + 2 Vitamin B12r  (cytosol)
   Genes: DRED_RS07055 and DRED_RS17375

29. Nicotinate-nucleotide:dimethylbenzimidazole phospho-D-ribosyltransferase (rxn02897_c0), EC 2.4.2.21
   Nicotinate ribonucleotide + Dimethylbenzimidazole <=> H+ + Niacin + alpha-Ribazole 5'-phosphate  (cytosol)
   Genes: DRED_RS14555

30. alpha-ribazole 5-phosphate phosphatase (rxn03150_c0), EC 3.1.3.73
   H2O + alpha-Ribazole 5'-phosphate => Phosphate + alpha-Ribazole  (cytosol)
   Genes: DRED_RS10185 and DRED_RS12200

31. S-Adenosyl-L-methionine:uroporphyrin-III C-methyltransferase (rxn02056_c0), EC 4.99.1.4
   2 H+ + Siroheme <=> Sirohydrochlorin + Fe2+  (cytosol)
   Genes: DRED_RS14565

32. sirohydrochlorin cobalt-lyase (rxn04045_c0), EC 4.99.1.3
   Co2+ + Sirohydrochlorin <=> 2 H+ + Cobalt-precorrin 2  (cytosol)
   Genes: DRED_RS14565

33. Precorrin 8X 11,12-methylmutase (rxn03512_c0), EC 5.4.1.2, 5.4.99.61
   3 H+ + Precorrin 8 <=> Hydrogenobyrinate  (cytosol)
   Genes: DRED_RS14440

34. S-Adenosyl-L-methionine:uroporphyrin-III C-methyltransferase (rxn02774_c0), EC 1.3.1.76
   NAD + Precorrin 2 => NADH + 2 H+ + Sirohydrochlorin  (cytosol)